Fructose and mannose metabolism in Acinetobacter radioresistens NIPH 2130
Subsystem of AGORA 1.03 Acinetobacter radioresistens NIPH 2130, a genome-scale metabolic model of Acinetobacter radioresistens NIPH 2130. It holds 5 reactions and 6 genes.

1. D-Fructose 1-Phosphate D-Glyceraldehyde-3-Phosphate-Lyase, EC 4.1.2.13
   D-Fructose 1-phosphate <-> Dihydroxyacetone phosphate + D-Glyceraldehyde  (cytosol)
   Genes: g.31202.CDS.2812

2. Triokinase, EC 2.7.1.28
   ATP + D-Glyceraldehyde -> ADP + Glyceraldehyde 3-phosphate + H+  (cytosol)
   Genes: g.31202.CDS.1862

3. Phosphomannomutase, EC 5.4.2.8
   D-Mannose 1-phosphate <-> D-Mannose 6-phosphate  (cytosol)
   Genes: g.31202.CDS.2153 or g.31202.CDS.1461

4. Mannose-6-Phosphate Isomerase, EC 5.3.1.8
   D-Mannose 6-phosphate <-> D-Fructose 6-phosphate  (cytosol)
   Genes: g.31202.CDS.2490

5. xylose isomerase, EC 5.3.1.5
   D-glucose <-> D-Fructose  (cytosol)
   Genes: g.31202.CDS.1848

Genes: g.31202.CDS.2812, g.31202.CDS.2490, g.31202.CDS.2153, g.31202.CDS.1461, g.31202.CDS.1862, g.31202.CDS.1848